Novobiocin biosynthesis in Alcanivorax dieselolei (strain DSM 16502 / CGMCC 1.3690 / B-5)
Subsystem of Path2Models BMID000000142444, a genome-scale metabolic model of Alcanivorax dieselolei (strain DSM 16502 / CGMCC 1.3690 / B-5). It holds 1 reaction and 4 genes.
The model assigns no subsystems; reactions are grouped by the KEGG pathway of their KEGG reaction, so a group may be only a fragment of its pathway. Arrows are two-way because the pipeline did not curate directions.

reaction | equation | compartment | EC | gene rule | PMID
L-tyrosine:2-oxoglutarate aminotransferase | 2-oxoglutarate + L-tyrosine zwitterion <-> 3-(4-hydroxyphenyl)pyruvate + L-glutamate | intracellular | 2.6.1.1, 2.6.1.5, 2.6.1.57, 2.6.1.9 | B5T_00409 or B5T_01761 or B5T_02977 or B5T_03565 | -